One subsystem of AGORA2 Bifidobacterium dentium JCVIHMP022, a genome-scale metabolic model of Bifidobacterium dentium JCVIHMP022, version 2.01: 7 reactions and 19 genes.

1. UDP-apiose:apigenin 7-O-beta-D-glucoside 2-O-beta-D-apiofuranosyltransferase
   Apigenin 7-O-beta-D-glucoside + UDP-apiose <=> Apigenin 7-O-[beta-D-apiosyl-(1->2)-beta-D-glucoside] + proton + UDP  (cytosol)
   Genes: HMPREF9003_RS08245

2. arabinotriose arabinosidase, EC 3.2.1.55
   Arabinotriose + 2 Water => 3 L-arabinose  (extracellular space)
   Genes: WP_003842809.1 or HMPREF9003_RS01475 or WP_003841143.1
   MetaNetX MNXR80461

3. a-galactosidase (stachyose), EC 3.2.1.22
   Water + Stachyose <=> D-Galactose + Raffinose  (cytosol)
   Genes: HMPREF9003_RS11310 or HMPREF9003_RS00065 or WP_034255868.1 or WP_034255789.1 or HMPREF9003_RS07880 or WP_003842906.1 or WP_042330343.1 or HMPREF9003_RS06485 or WP_003843076.1 or HMPREF9003_RS09855
   MetaNetX MNXR35877

4. Raffinose galactohydrolase, EC 3.2.1.22
   Water + Raffinose => D-Galactose + Sucrose  (cytosol)
   Genes: HMPREF9003_RS00065 or WP_034255868.1 or WP_034255789.1 or HMPREF9003_RS11310 or WP_003843076.1 or WP_042330343.1 or HMPREF9003_RS06485 or HMPREF9003_RS09855 or WP_003842906.1 or HMPREF9003_RS07880
   MetaNetX MNXR32322

5. sucrose hydrolyzing enzyme, EC 3.2.1.26
   Water + Sucrose => D-Fructose + D-glucose  (cytosol)
   Genes: HMPREF9003_RS00015 or (WP_003843165.1 or HMPREF9003_RS01730)
   MetaNetX MNXR93687

6. raffinose hydrolyzing enzyme, EC 3.2.1.26
   Water + Raffinose => D-Fructose + Melibiose  (cytosol)
   Genes: HMPREF9003_RS05275 or HMPREF9003_RS06835
   MetaNetX MNXR84097

7. a-galactosidase (melibiose), EC 3.2.1.22
   Water + Melibiose => D-Galactose + D-glucose  (cytosol)
   Genes: WP_034255789.1 or HMPREF9003_RS00065 or WP_034255868.1 or HMPREF9003_RS11310 or HMPREF9003_RS09855 or WP_003843076.1 or WP_042330343.1 or HMPREF9003_RS06485 or WP_003842906.1 or HMPREF9003_RS07880
   MetaNetX MNXR93706

Genes: HMPREF9003_RS08245, WP_003842809.1, HMPREF9003_RS01475, WP_003841143.1, WP_034255789.1, HMPREF9003_RS00065, WP_034255868.1, HMPREF9003_RS11310, HMPREF9003_RS09855, WP_003843076.1, WP_042330343.1, HMPREF9003_RS06485, WP_003842906.1, HMPREF9003_RS07880, HMPREF9003_RS05275, HMPREF9003_RS06835, HMPREF9003_RS00015, WP_003843165.1, HMPREF9003_RS01730

Subsystem: Plant polysaccharide degradation